Pentose phosphate pathway in an organism or community that the file does not name
Subsystem of lane121s003952_megahit (franciscozorrilla/soil_auxo), a genome-scale metabolic model of an organism or community that the file does not name. It holds 9 reactions and 8 genes.
The model file names no subsystems; reactions are grouped by the subsystem or pathway that their identifiers have in BiGG, VMH, KEGG or MetaCyc, so a group may be only a fragment of its pathway.

1. Glucose 6-phosphate dehydrogenase (G6PDH2r), EC 1.1.1.363, 1.1.1.49
   D-Glucose 6-phosphate + NADP+ ⇌ 6-phospho-D-glucono-1,5-lactone + H+ + NADPH  (cytosol)

2. 6-phosphogluconolactonase (PGL), EC 3.1.1.31
   6-phospho-D-glucono-1,5-lactone + H2O → 6-Phospho-D-gluconate + H+  (cytosol)
   Genes: k141_167_flag_1_multi_238_9573_len_67067_35

3. Phosphogluconate dehydrogenase (GND), EC 1.1.1.351, 1.1.1.44
   6-Phospho-D-gluconate + NADP+ → CO2 + NADPH + D-Ribulose 5-phosphate  (cytosol)
   Genes: k141_184_flag_0_multi_229_9973_len_1007682_920

4. Ribulose 5-phosphate 3-epimerase (RPE), EC 5.1.3.1
   D-Ribulose 5-phosphate ⇌ D-Xylulose 5-phosphate  (cytosol)
   Genes: k141_100_flag_1_multi_231_9834_len_167339_22

5. Transketolase (TKT1), EC 2.2.1.1
   Alpha-D-Ribose 5-phosphate + D-Xylulose 5-phosphate ⇌ Glyceraldehyde 3-phosphate + Sedoheptulose 7-phosphate  (cytosol)
   Genes: k141_137_flag_0_multi_230_9901_len_278176_255

6. Transaldolase (TALA), EC 2.2.1.2
   Glyceraldehyde 3-phosphate + Sedoheptulose 7-phosphate ⇌ D-Erythrose 4-phosphate + D-Fructose 6-phosphate  (cytosol)
   Genes: k141_171_flag_0_multi_226_0667_len_171715_132

7. Transketolase (TKT2), EC 2.2.1.1
   D-Erythrose 4-phosphate + D-Xylulose 5-phosphate ⇌ D-Fructose 6-phosphate + Glyceraldehyde 3-phosphate  (cytosol)
   Genes: k141_137_flag_0_multi_230_9901_len_278176_255

8. Ribose-5-phosphate isomerase (RPI), EC 5.3.1.6
   Alpha-D-Ribose 5-phosphate ⇌ D-Ribulose 5-phosphate  (cytosol)
   Genes: k141_123_flag_0_multi_227_2416_len_454359_170 or k141_184_flag_0_multi_229_9973_len_1007682_420

9. Glucose 6 phosphate isomerase (G6PI), EC 5.1.3.15, 5.3.1.9
   D-Glucose 6-phosphate ⇌ Beta D glucose 6 phosphate  (cytosol)
   Genes: k141_130_flag_1_multi_223_8801_len_29911_29

Genes: k141_130_flag_1_multi_223_8801_len_29911_29, k141_184_flag_0_multi_229_9973_len_1007682_920, k141_167_flag_1_multi_238_9573_len_67067_35, k141_100_flag_1_multi_231_9834_len_167339_22, k141_123_flag_0_multi_227_2416_len_454359_170, k141_184_flag_0_multi_229_9973_len_1007682_420, k141_171_flag_0_multi_226_0667_len_171715_132, k141_137_flag_0_multi_230_9901_len_278176_255